Tryptophan metabolism in Veillonella atypica KON
Subsystem of AGORA2 Veillonella atypica KON, a genome-scale metabolic model of Veillonella atypica KON, version 2.01. It holds 10 reactions and 11 genes.

1. anthranilate synthase, EC 4.1.3.27
   chorismate + L-glutamine => anthranilate + L-glutamate + H+ + Pyruvate  (cytosol)
   Genes: VAHSUH02_RS00115 and VAHSUH02_RS00120

2. anthranilate phosphoribosyltransferase, EC 2.4.2.18
   anthranilate + 5-Phospho-alpha-D-ribose 1-diphosphate => Diphosphate + N-(5-Phospho-D-ribosyl)anthranilate  (cytosol)
   Genes: WP_005381999.1 or VAHSUH02_RS00125

3. phosphoribosylanthranilate isomerase, EC 5.3.1.24
   N-(5-Phospho-D-ribosyl)anthranilate <=> 1-(2-Carboxyphenylamino)-1-deoxy-D-ribulose 5-phosphate  (cytosol)
   Genes: VAHSUH02_RS00130

4. indole-3-glycerol-phosphate synthase, EC 4.1.1.48
   1-(2-Carboxyphenylamino)-1-deoxy-D-ribulose 5-phosphate + H+ => C-(3-Indolyl)-glycerol 3-phosphate + CO2 + H2O  (cytosol)
   Genes: VAHSUH02_RS00130

5. tryptophan synthase (indoleglycerol phosphate), EC 4.2.1.20
   C-(3-Indolyl)-glycerol 3-phosphate + L-serine => Glyceraldehyde 3-phosphate + H2O + L-tryptophan  (cytosol)
   Genes: (VAHSUH02_RS00140 and VAHSUH02_RS00135) or (hemB [WP_005380358.1] or VAHSUH02_RS02420)

6. (1S,2R)-1-C-(indol-3-yl)glycerol 3-phosphate, EC 4.2.1.20
   C-(3-Indolyl)-glycerol 3-phosphate <=> Glyceraldehyde 3-phosphate + Indole  (cytosol)
   Genes: (VAHSUH02_RS00140 and VAHSUH02_RS00135) or (VAHSUH02_RS02420 or hemB [WP_005380358.1])

7. tryptophan synthase (indole), EC 4.2.1.122, 4.2.1.20
   Indole + L-serine => H2O + L-tryptophan  (cytosol)
   Genes: (VAHSUH02_RS00140 and VAHSUH02_RS00135) or (hemB [WP_005380358.1] or VAHSUH02_RS02420)

8. anthranilate synthase 2, EC 4.1.3.27
   chorismate + Ammonium => anthranilate + H2O + H+ + Pyruvate  (cytosol)
   Genes: VAHSUH02_RS00120 and VAHSUH02_RS00115

9. 5-(2-Formylethyl)-4,6-dihydroxypicolinate: NADP+ Oxidoreductase
   5-(beta-Formylethyl)-4,6-dihydroxypicolinate + H2O + NADP+ <=> 5-(beta-Carboxyethyl)-4,6-dihydroxypicolinate + 2 H+ + NADPH  (cytosol)
   Genes: WP_005383345.1 or VAHSUH02_RS05565

10. 5-(2-Formylethyl)-4,6-dihydroxypicolinate: NAD+ Oxidoreductase
   5-(beta-Formylethyl)-4,6-dihydroxypicolinate + H2O + NAD+ <=> 5-(beta-Carboxyethyl)-4,6-dihydroxypicolinate + 2 H+ + NADH  (cytosol)
   Genes: VAHSUH02_RS05565 or WP_005383345.1

Genes: WP_005381999.1, VAHSUH02_RS00125, VAHSUH02_RS00115, VAHSUH02_RS00120, WP_005383345.1, VAHSUH02_RS05565, VAHSUH02_RS00130, VAHSUH02_RS00140, VAHSUH02_RS00135, hemB, VAHSUH02_RS02420